One subsystem of iCN718 strain model 470.2026, a genome-scale metabolic model of Acinetobacter baumannii strain 470.2026: 11 reactions and 7 genes.

reaction | equation | compartment | EC | gene rule | PMID
Erythrose 4-phosphate dehydrogenase | D-Erythrose 4-phosphate + H2O + Nicotinamide adenine dinucleotide ⇌ 4-Phospho-D-erythronate + 2 H+ + Nicotinamide adenine dinucleotide - reduced | cytosol | 1.2.1.72 | ABAYE2594 | -
Erythronate 4-phosphate (4per) dehydrogenase | 4-Phospho-D-erythronate + Nicotinamide adenine dinucleotide ⇌ H+ + Nicotinamide adenine dinucleotide - reduced + 2-Oxo-3-hydroxy-4-phosphobutanoate | cytosol | 1.1.1.290 | ABAYE0853 | -
O-Phospho-4-hydroxy-L-threonine:2-oxoglutarate aminotransferase | L-Glutamate + 2-Oxo-3-hydroxy-4-phosphobutanoate ⇌ 2-Oxoglutarate + O-Phospho-4-hydroxy-L-threonine | cytosol | 2.6.1.52 | ABAYE0877 | -
4-Hydroxy-L-threonine synthase | H2O + O-Phospho-4-hydroxy-L-threonine → 4-Hydroxy-L-threonine + Phosphate | cytosol | 4.2.3, 4.2.3.1 | ABAYE3531 | -
HT44D | H+ + Nicotinamide adenine dinucleotide + O-Phospho-4-hydroxy-L-threonine → 3-Amino-2-oxopropyl phosphate + CO2 + Nicotinamide adenine dinucleotide - reduced | cytosol | - | ABAYE0489 | -
P5PSDP | 3-Amino-2-oxopropyl phosphate + 1-deoxy-D-xylulose 5-phosphate + Nicotinamide adenine dinucleotide → CO2 + 2 H2O + H+ + Nicotinamide adenine dinucleotide - reduced + Pyridoxine 5'-phosphate + Phosphate | cytosol | - | ABAYE0945 | -
Pyridoxine 5'-phosphate oxidase | O2 + Pyridoxine 5'-phosphate → Hydrogen peroxide + Pyridoxal 5'-phosphate | cytosol | 1.4.3.5 | ABAYE0168 | -
Pyridoxal 5-phosphate phosphatase | H2O + Pyridoxal 5'-phosphate → Phosphate + Pyridoxal | cytosol | 3.1.3.74 | - | -
Pyridoxine oxidase | O2 + Pyridoxine ⇌ Hydrogen peroxide + Pyridoxal | cytosol | 1.1.3.12, 1.4.3.5 | ABAYE0168 | -
Pyridoxal oxidase | 2 H2O + Ammonium + 0.5 O2 + Pyridoxal ⇌ 2 Hydrogen peroxide + Pyridoxamine | cytosol | 1.4.3.5 | ABAYE0168 | -
Pyridoxamine 5'-phosphate oxidase | H2O + O2 + Pyridoxamine 5'-phosphate → Hydrogen peroxide + Ammonium + Pyridoxal 5'-phosphate | cytosol | 1.4.3.5 | ABAYE0168 | -

Genes: ABAYE2594, ABAYE0853, ABAYE0877, ABAYE3531, ABAYE0168, ABAYE0489, ABAYE0945

Subsystem: Vitamin B6 metabolism